Purine and Pyrimidine Biosynthesis in an organism or community that the file does not name
Subsystem of Bacteroides_carvme_gapfilled_arul (Aruldoss-Immanuel/Community_model), a genome-scale metabolic model of an organism or community that the file does not name. It holds 26 reactions and 32 genes.
The model file names no subsystems; reactions are grouped by the subsystem or pathway that their identifiers have in BiGG, VMH, KEGG or MetaCyc, so a group may be only a fragment of its pathway.

- L-Aspartate + GTP + IMP -> N6-(1,2-Dicarboxyethyl)-AMP + GDP + 2 H+ + Phosphate in the cytosol. Adenylosuccinate synthase (EC 6.3.4.4), encoded by QMW88799_1.
- N6-(1,2-Dicarboxyethyl)-AMP <-> AMP + Fumarate in the cytosol. Adenylsuccinate lyase (EC 4.3.2.2), encoded by QMW86235_1.
- (S)-2-[5-Amino-1-(5-phospho-D-ribosyl)imidazole-4-carboxamido]succinate <-> 5-Amino-1-(5-Phospho-D-ribosyl)imidazole-4-carboxamide + Fumarate in the cytosol. Adenylosuccinate lyase (EC 4.3.2.2), encoded by QMW86235_1.
- 10-Formyltetrahydrofolate + 5-Amino-1-(5-Phospho-D-ribosyl)imidazole-4-carboxamide <-> 5-Formamido-1-(5-phospho-D-ribosyl)imidazole-4-carboxamide + 5,6,7,8-Tetrahydrofolate in the cytosol. Phosphoribosylaminoimidazolecarboxamide formyltransferase (EC 2.1.2.3), encoded by QMW86177_1 or QMW87564_1.
- H2O + IMP <-> 5-Formamido-1-(5-phospho-D-ribosyl)imidazole-4-carboxamide in the cytosol. IMP cyclohydrolase (EC 2.1.2.3, 3.5.4.10), encoded by QMW86177_1.
- 10-Formyltetrahydrofolate + N1-(5-Phospho-D-ribosyl)glycinamide <-> N2-Formyl-N1-(5-phospho-D-ribosyl)glycinamide + H+ + 5,6,7,8-Tetrahydrofolate in the cytosol. Phosphoribosylglycinamide formyltransferase (EC 2.1.2.2), encoded by QMW85312_1 or QMW85753_1.
- ATP + N2-Formyl-N1-(5-phospho-D-ribosyl)glycinamide + L-Glutamine + H2O -> ADP + 2-(Formamido)-N1-(5-phospho-D-ribosyl)acetamidine + L-Glutamate + 2 H+ + Phosphate in the cytosol. Phosphoribosylformylglycinamidine synthase (EC 6.3.5.3), encoded by QMW88698_1.
- ATP + 2-(Formamido)-N1-(5-phospho-D-ribosyl)acetamidine -> ADP + 5-amino-1-(5-phospho-D-ribosyl)imidazole + H+ + Phosphate in the cytosol. Phosphoribosylaminoimidazole synthase (EC 6.3.3.1), encoded by QMW86554_1.
- (S)-Dihydroorotate + Fumarate -> Orotate + Succinate in the cytosol. Fumarate dependent DHORD (EC 1.3.98.1), encoded by QMW88030_1 or QMW88327_1.
- Orotidine 5'-phosphate + Diphosphate <-> Orotate + 5-Phospho-alpha-D-ribose 1-diphosphate in the cytosol. Orotate phosphoribosyltransferase (EC 2.4.2.10), encoded by QMW86102_1.
- L-Glutamine + H2O + 5-Phospho-alpha-D-ribose 1-diphosphate -> L-Glutamate + Diphosphate + 5-Phospho-beta-D-ribosylamine in the cytosol. Glutamine phosphoribosyldiphosphate amidotransferase (EC 2.4.2.14), encoded by QMW86898_1 or QMW87600_1.
- ATP + Glycine + 5-Phospho-beta-D-ribosylamine <-> ADP + N1-(5-Phospho-D-ribosyl)glycinamide + H+ + Phosphate in the cytosol. Phosphoribosylglycinamide synthase (EC 6.3.4.13), encoded by QMW85655_1.
- ATP + Formate + N1-(5-Phospho-D-ribosyl)glycinamide -> ADP + N2-Formyl-N1-(5-phospho-D-ribosyl)glycinamide + H+ + Phosphate in the cytosol. GAR transformylase-T (EC 2.1.2.-), encoded by QMW85753_1 or QMW87744_1.
- L-Aspartate + Carbamoyl phosphate -> N-Carbamoyl-L-aspartate + H+ + Phosphate in the cytosol. Aspartate carbamoyltransferase (EC 2.1.3.2), encoded by QMW87602_1 or QMW87777_1 or QMW89171_1 or (QMW87776_1 and QMW87777_1).
- (S)-Dihydroorotate + H2O <-> N-Carbamoyl-L-aspartate + H+ in the cytosol. Dihydroorotase (EC 3.5.2.3), encoded by QMW87310_1 or QMW87602_1.
- ATP + L-Glutamine + H2O + UTP -> ADP + CTP + L-Glutamate + 2 H+ + Phosphate in the cytosol. CTP synthase (glutamine) (EC 6.3.4.2), encoded by QMW87635_1.
- (S)-Dihydroorotate + Ubiquinone-8 -> Orotate + Ubiquinol-8 in the cytosol. Dihydoorotic acid dehydrogenase (quinone8), encoded by QMW88030_1.
- (S)-Dihydroorotate + Menaquinone 8 -> Menaquinol 8 + Orotate in the cytosol. Dihydroorotic acid (menaquinone-8), encoded by QMW88030_1 or (QMW87915_1 and QMW87916_1).
- (S)-Dihydroorotate + O2 -> Hydrogen peroxide + Orotate in the cytosol. Dihydoorotic acid dehydrogenase  irreversible (EC 1.3.99.11), encoded by QMW87915_1 or QMW88030_1.
- H2O + IMP + NAD+ -> H+ + NADH + Xanthosine 5'-phosphate in the cytosol. IMP dehydrogenase (EC 1.1.1.205), encoded by QMW86209_1 or QMW87034_1.
- ATP + Ammonium + Xanthosine 5'-phosphate -> AMP + GMP + 2 H+ + Diphosphate in the cytosol. GMP synthase (EC 6.3.5.2), encoded by QMW86605_1.
- DATP + GMP <-> DADP + GDP in the cytosol. Guanylate kinase  GMPdATP (EC 2.7.4.8), encoded by QMW88950_1.
- ATP + L-Glutamine + H2O + Xanthosine 5'-phosphate -> AMP + L-Glutamate + GMP + 2 H+ + Diphosphate in the cytosol. GMP synthase (EC 6.3.5.2), encoded by QMW86605_1.
- H+ + Orotidine 5'-phosphate -> CO2 + UMP in the cytosol. Orotidine-5'-phosphate decarboxylase (EC 4.1.1.23), encoded by QMW86552_1.
- 5-amino-1-(5-phospho-D-ribosyl)imidazole-4-carboxylate + L-Aspartate + ATP -> (S)-2-[5-Amino-1-(5-phospho-D-ribosyl)imidazole-4-carboxamido]succinate + ADP + H+ + Phosphate in the cytosol. Phosphoribosylaminoimidazolesuccinocarboxamide synthase (EC 6.3.2.6), encoded by QMW86559_1.
- Alpha-D-Ribose 5-phosphate + Uracil <-> H2O + Pseudouridine 5 phosphate in the cytosol. YUMP synthetase, encoded by QMW85617_1 or (QMW86083_1 and QMW86236_1).

Genes: QMW86235_1, QMW88799_1, QMW86177_1, QMW87564_1, QMW87602_1, QMW87777_1, QMW89171_1, QMW87776_1, QMW87635_1, QMW88030_1, QMW87915_1, QMW87916_1, QMW88327_1, QMW87310_1, QMW85312_1, QMW85753_1, QMW87744_1, QMW88950_1, QMW86898_1, QMW87600_1, QMW86605_1, QMW86209_1, QMW87034_1, QMW86552_1, QMW86102_1, QMW85655_1, QMW86554_1, QMW86559_1, QMW88698_1, QMW85617_1, QMW86083_1, QMW86236_1